One subsystem of filtered-Reactions.tbl (DriesClose/Validation-PaRMMoSaHN), a genome-scale metabolic model of an organism or community that the file does not name: 19 reactions and 2 genes.

1. Succinyl-CoA:acetyl-CoA C-acyltransferase, EC 2.3.1.9, 2.3.1.16
   CoA + 3-Oxoadipyl-CoA -> Acetyl-CoA + Succinyl-CoA  (cytosol)
   Genes: MAHDIM_08525 or MAHDIM_10125

2. acetyl-CoA:propanoyl-CoA 2-C-acetyltransferase, EC 2.3.1.9, 2.3.1.16
   Acetyl-CoA + Propionyl-CoA <-> CoA + 2-Methylacetoacetyl-CoA  (cytosol)
   Genes: MAHDIM_08525 or MAHDIM_10125

3. butanoyl-CoA:acetyl-CoA C-butanoyltransferase, EC 2.3.1.9, 2.3.1.16
   Acetyl-CoA + Butyryl-CoA <-> CoA + 3-Oxohexanoyl-CoA  (cytosol)
   Genes: MAHDIM_08525 or MAHDIM_10125

4. Octanoyl-CoA:acetyl-CoA C-acyltransferase, EC 2.3.1.9, 2.3.1.16
   Acetyl-CoA + Octanoyl-CoA <-> CoA + 3-Oxodecanoyl-CoA  (cytosol)
   Genes: MAHDIM_08525 or MAHDIM_10125

5. myristoyl-CoA:acetylCoA C-myristoyltransferase, EC 2.3.1.9, 2.3.1.16
   Acetyl-CoA + Myristoyl-CoA <-> CoA + 3-Oxopalmitoyl-CoA  (cytosol)
   Genes: MAHDIM_08525 or MAHDIM_10125

6. Decanoyl-CoA:acetyl-CoA C-acyltransferase, EC 2.3.1.9, 2.3.1.16
   Acetyl-CoA + Decanoyl-CoA <-> CoA + 3-Oxododecanoyl-CoA  (cytosol)
   Genes: MAHDIM_08525 or MAHDIM_10125

7. Hexanoyl-CoA:acetyl-CoA C-acyltransferase, EC 2.3.1.9, 2.3.1.16
   Acetyl-CoA + Hexanoyl-CoA <-> CoA + 3-Oxooctanoyl-CoA  (cytosol)
   Genes: MAHDIM_08525 or MAHDIM_10125

8. rxn03796, EC 2.3.1.9, 2.3.1.16
   CoA + Benzoyl acetyl-CoA <-> H+ + Acetyl-CoA + Benzoyl-CoA  (cytosol)
   Genes: MAHDIM_08525 or MAHDIM_10125

9. Acyl-CoA:acetyl-CoA C-acyltransferase, EC 2.3.1.9, 2.3.1.16
   Acetyl-CoA + Acyl-CoA <-> CoA + 3-Oxoacyl-CoA  (cytosol)
   Genes: MAHDIM_08525 or MAHDIM_10125

10. Lauroyl-CoA:acetyl-CoA C-acyltransferase, EC 2.3.1.9, 2.3.1.16
   Acetyl-CoA + Lauroyl-CoA <-> CoA + 3-Oxotetradecanoyl-CoA  (cytosol)
   Genes: MAHDIM_08525 or MAHDIM_10125

11. rxn07681, EC 2.3.1.9, 2.3.1.16
   Acetyl-CoA + OPC6-CoA <-> CoA + 3-Oxo-OPC8-CoA  (cytosol)
   Genes: MAHDIM_08525 or MAHDIM_10125

12. rxn07685, EC 2.3.1.9, 2.3.1.16
   Acetyl-CoA + OPC4-CoA <-> CoA + 3-Oxo-OPC6-CoA  (cytosol)
   Genes: MAHDIM_08525 or MAHDIM_10125

13. rxn07689, EC 2.3.1.9, 2.3.1.16
   Acetyl-CoA + (+)-7-Isojasmonic acid CoA <-> CoA + 3-Oxo-OPC4-CoA  (cytosol)
   Genes: MAHDIM_08525 or MAHDIM_10125

14. rxn07727, EC 2.3.1.9, 2.3.1.16
   Acetyl-CoA + (4Z,7Z,10Z,13Z,16Z,19Z)-Docosahexaenoyl-CoA <-> CoA + (6Z,9Z,12Z,15Z,18Z,21Z)-3-Oxotetracosahexa-6,9,12,15,18,21-enoyl-CoA  (cytosol)
   Genes: MAHDIM_08525 or MAHDIM_10125

15. rxn07743, EC 2.3.1.9, 2.3.1.16
   Acetyl-CoA + (4Z,7Z,10Z,13Z,16Z)-Docosapentaenoyl-CoA <-> CoA + (6Z,9Z,12Z,15Z,18Z)-3-Oxotetracosapenta-6,9,12,15,18-enoyl-CoA  (cytosol)
   Genes: MAHDIM_08525 or MAHDIM_10125

16. 7-methyl-3-oxo-6-octenoyl-CoA:acetyl-CoA C-acyltransferase, EC 2.3.1.9, 2.3.1.16
   CoA + 7-Methyl-3-oxo-6-octenoyl-CoA <-> Acetyl-CoA + 5-Methylhex-4-enoyl-CoA  (cytosol)
   Genes: MAHDIM_08525 or MAHDIM_10125

17. 3-methylcrotonyl-CoA:acetyl-CoA C-acyltransferase, EC 2.3.1.9, 2.3.1.16
   CoA + 5-Methyl-3-oxo-4-hexenoyl-CoA <-> H+ + Acetyl-CoA + Dimethylacryloyl-CoA  (cytosol)
   Genes: MAHDIM_08525 or MAHDIM_10125

18. acetyl-CoA C-acyltransferase, putative / 3-ketoacyl-CoA thiolase, putative, EC 2.3.1.9, 2.3.1.16
   CoA + 3alpha,7alpha-Dihydroxy-5beta-24-oxocholestanoyl-CoA -> Propionyl-CoA + Chenodeoxyglycocholoyl-CoA  (cytosol)
   Genes: MAHDIM_08525 or MAHDIM_10125

19. 3-ketoacyl-CoA thiolase, EC 2.3.1.9, 2.3.1.16
   CoA + 3-Oxostearoyl-CoA -> H+ + Acetyl-CoA + Palmitoyl-CoA  (cytosol)
   Genes: MAHDIM_08525 or MAHDIM_10125

Genes: MAHDIM_08525, MAHDIM_10125

Subsystem: fatty acid beta-oxidation VI (peroxisome)